Alginate biosynthesis in an organism or community that the file does not name
Subsystem of 1432_or_mb1_mdr_rdr_dp_mb2_lib_bz_fix (JorgeAEP/JorgeEspejel_MasterThesis), a genome-scale metabolic model of an organism or community that the file does not name. It holds 4 reactions and 1 gene.
The model file names no subsystems; reactions are grouped by the subsystem or pathway that their identifiers have in BiGG, VMH, KEGG or MetaCyc, so a group may be only a fragment of its pathway.

reaction | equation | compartment | EC | gene rule | PMID
GDP mannose 6 dehydrogenase | GDP-D-mannose + H2O + 2 NAD+ => GDP D mannuronate + 3 H+ + 2 NADH | cytosol | - | KOCFGI_05801 | -
Prealginate biosynthesis from KT2440 | 5 GDP D mannuronate [cytosol] + H2O [cytosol] => 5 GDP [cytosol] + 5 H+ [periplasm] + Prealginate KT2440 beta 1 4 linked copolymers of beta D mannuronic acid 5 units [periplasm] | several | - | - | -
O Acetylation of Alginate  5 units   acetyl coa dependent | 5 Acetyl-CoA [cytosol] + Prealginate KT2440 beta 1 4 linked copolymers of beta D mannuronic acid 5 units [periplasm] => Alginate 5 units of D mannuronate completelly acetylated [periplasm] + 5 CoA [cytosol] | several | - | - | -
Alginate secretion  AlgE dependent | Alginate 5 units of D mannuronate completelly acetylated [periplasm] => Alginate 5 units of D mannuronate completelly acetylated [extracellular space] | several | - | - | -